# Arginine biosynthesis - Pseudomonas sp. HLS-6
KEGG pathway pshl00220
Organism: Pseudomonas sp. HLS-6
The steps and any description are KEGG's general ones. This genome's genes are matched to them by orthology.
Only part of this genome's gene assignments is listed here.
Class: Metabolism > Amino acid metabolism

[Reactions]
* L-Glutamate => N-Acetyl-L-glutamate. Acetyl-CoA + L-Glutamate <=> CoA + N-Acetyl-L-glutamate (R00259, EC 2.3.1.1). Catalysed by amino-acid N-acetyltransferase: argA (CS390_23555).
* N-Acetyl-L-glutamate => N-Acetyl-L-glutamate 5-phosphate. ATP + N-Acetyl-L-glutamate <=> ADP + N-Acetyl-L-glutamate 5-phosphate (R02649, EC 2.7.2.8). Catalysed by acetylglutamate kinase: argB (CS390_23995).
* Urea => Ammonia + HCO3-. Urea + 2 H2O <=> HCO3- + 2 Ammonia (R13420, EC 3.5.1.5). Catalysed by urease subunit alpha: ureC (CS390_08770).
